GCA_000026225.1 (dienerlab/2026_strain_course): guanine and guanosine salvage II
Organism: an organism or community that the file does not name
19 reactions and 6 genes.

reaction | equation | compartment | EC | gene rule | PMID
rxn00927_c0: Adenosine ribohydrolase | H2O + Adenosine -> Adenine + D-Ribose | cytosol | 3.2.2.1 | CU928158_2_21 or CU928158_2_2136 or CU928158_2_2326 | -
rxn01545_c0: Xanthosine ribohydrolase | H2O + Xanthosine <-> D-Ribose + XAN | cytosol | 3.2.2.1 | CU928158_2_21 or CU928158_2_2136 or CU928158_2_2326 | -
rxn01683_c0: N-D-ribosylpurine ribohydrolase | H2O + Nebularine <-> D-Ribose + Purine | cytosol | 3.2.2.1 | CU928158_2_21 or CU928158_2_2136 or CU928158_2_2326 | -
rxn15319_c0: N-D-ribosylpurine ribohydrolase | H2O + Nebularine <-> Purine + beta-D-Ribofuranose | cytosol | 3.2.2.1 | CU928158_2_21 or CU928158_2_2136 or CU928158_2_2326 | -
rxn15162_c0: Adenosine ribohydrolase | H2O + Adenosine <-> Adenine + beta-D-Ribofuranose | cytosol | 3.2.2.1 | CU928158_2_21 or CU928158_2_2136 or CU928158_2_2326 | -
rxn00139_c0: AMP:diphosphate phospho-D-ribosyltransferase | Adenine + PRPP -> PPi + H+ + AMP | cytosol | 2.4.2.7 | CU928158_2_140 or CU928158_2_2418 or CU928158_2_2608 | -
rxn15229_c0: Guanosine ribohydrolase | H2O + Guanosine <-> Guanine + beta-D-Ribofuranose | cytosol | 3.2.2.1 | CU928158_2_21 or CU928158_2_2136 or CU928158_2_2326 | -
rxn00915_c0: GMP:diphosphate 5-phospho-alpha-D-ribosyltransferase | PRPP + Guanine -> PPi + H+ + GMP | cytosol | 2.4.2.7 | CU928158_2_140 or CU928158_2_2418 or CU928158_2_2608 | -
rxn15248_c0: Inosine ribohydrolase | H2O + Inosine <-> HYXN + beta-D-Ribofuranose | cytosol | 3.2.2.1 | CU928158_2_21 or CU928158_2_2136 or CU928158_2_2326 | -
rxn00836_c0: IMP:diphosphate phospho-D-ribosyltransferase | PRPP + HYXN -> PPi + H+ + IMP | cytosol | 2.4.2.8 | CU928158_2_140 or CU928158_2_2608 | -
rxn15307_c0: Xanthosine ribohydrolase | H2O + Xanthosine <-> XAN + beta-D-Ribofuranose | cytosol | 3.2.2.1 | CU928158_2_21 or CU928158_2_2136 or CU928158_2_2326 | -
rxn01544_c0: XMP:pyrophosphate phosphoribosyltransferase | PRPP + XAN -> PPi + H+ + XMP | cytosol | 2.4.2.8 | CU928158_2_140 or CU928158_2_2608 | -
rxn00942_c0: N-Ribosylnicotinamide ribohydrolase | H2O + N-Ribosylnicotinamide -> H+ + D-Ribose + Nicotinamide | cytosol | 3.2.2.1 | CU928158_2_21 or CU928158_2_2136 or CU928158_2_2326 | -
rxn01226_c0: Guanosine ribohydrolase | H2O + Guanosine -> D-Ribose + Guanine | cytosol | 3.2.2.1 | CU928158_2_21 or CU928158_2_2136 or CU928158_2_2326 | -
rxn01299_c0: Inosine ribohydrolase | H2O + Inosine -> D-Ribose + HYXN | cytosol | 3.2.2.1 | CU928158_2_21 or CU928158_2_2136 or CU928158_2_2326 | -
rxn11765_c0: 6-thioinosine 5'-monophosphate:diphosphate phospho-D-ribosyltransferase | PRPP + Mercaptopurine <-> PPi + 6-Thioinosine 5'-monophosphate | cytosol | 2.4.2.8 | CU928158_2_140 or CU928158_2_2608 | -
rxn11766_c0: 6-methylthiopurine 5'-monophosphate ribonucleotide:diphosphate phospho-D-ribosyltransferase | PRPP + 6-Methylmercaptopurine -> PPi + 6-Methylthioinosine-5'-monophosphate | cytosol | 2.4.2.8 | CU928158_2_140 or CU928158_2_2608 | -
rxn11773_c0: 6-thioguanosine monophosphate:diphosphate phospho-D-ribosyltransferase | PRPP + Thioguanine <-> PPi + 6-Thioguanosine monophosphate | cytosol | 2.4.2.8 | CU928158_2_140 or CU928158_2_2608 | -
rxn15165_c0: N-ribosylnicotinamide ribohydrolase | H2O + N-Ribosylnicotinamide -> H+ + Nicotinamide + beta-D-Ribofuranose | cytosol | 3.2.2.1 | CU928158_2_21 or CU928158_2_2136 or CU928158_2_2326 | -

Genes: CU928158_2_140, CU928158_2_2418, CU928158_2_2608, CU928158_2_21, CU928158_2_2136, CU928158_2_2326